A KEGG organism pathway
Organism: Yersinia pestis Pestoides F (biovar Antiqua) (Prokaryotes > Bacteria > Enterobacteria > Yersinia)
Derived from the reference map by orthology, which does not show that the pathway is active here.

Reaction sequence 1:
1) 5-Phospho-alpha-D-ribose 1-diphosphate + L-Glutamine => 5-Phosphoribosylamine. 5-Phosphoribosylamine + Diphosphate + L-Glutamate <=> L-Glutamine + 5-Phospho-alpha-D-ribose 1-diphosphate + H2O (R01072, EC 2.4.2.14). Catalysed by amidophosphoribosyltransferase: YPDSF_1989.
2) 5-Phosphoribosylamine => 5'-Phosphoribosylglycinamide. ATP + 5-Phosphoribosylamine + Glycine <=> ADP + Orthophosphate + 5'-Phosphoribosylglycinamide (R04144, EC 6.3.4.13). Catalysed by phosphoribosylamine---glycine ligase: YPDSF_3727.
3) 5'-Phosphoribosylglycinamide => 5'-Phosphoribosyl-N-formylglycinamide. 10-Formyltetrahydrofolate + 5'-Phosphoribosylglycinamide <=> Tetrahydrofolate + 5'-Phosphoribosyl-N-formylglycinamide (R04325, EC 2.1.2.2). Catalysed by phosphoribosylglycinamide formyltransferase 1: YPDSF_2179. Alternatively: Formate + ATP + 5'-Phosphoribosylglycinamide <=> ADP + Orthophosphate + 5'-Phosphoribosyl-N-formylglycinamide (R06974, EC 6.3.1.21). Catalysed by phosphoribosylglycinamide formyltransferase 2: YPDSF_1348.
4) 5'-Phosphoribosyl-N-formylglycinamide => 2-(Formamido)-N1-(5'-phosphoribosyl)acetamidine. ATP + 5'-Phosphoribosyl-N-formylglycinamide + L-Glutamine + H2O <=> ADP + Orthophosphate + 2-(Formamido)-N1-(5'-phosphoribosyl)acetamidine + L-Glutamate (R04463, EC 6.3.5.3). Catalysed by phosphoribosylformylglycinamidine synthase: YPDSF_2264.
5) 2-(Formamido)-N1-(5'-phosphoribosyl)acetamidine => Aminoimidazole ribotide. ATP + 2-(Formamido)-N1-(5'-phosphoribosyl)acetamidine <=> ADP + Orthophosphate + Aminoimidazole ribotide (R04208, EC 6.3.3.1). Catalysed by phosphoribosylformylglycinamidine cyclo-ligase: YPDSF_2178.
6) Aminoimidazole ribotide => 5-Carboxyamino-1-(5-phospho-D-ribosyl)imidazole. ATP + Aminoimidazole ribotide + HCO3- <=> ADP + Orthophosphate + 5-Carboxyamino-1-(5-phospho-D-ribosyl)imidazole (R07404, EC 6.3.4.18). Catalysed by 5-(carboxyamino)imidazole ribonucleotide synthase: YPDSF_2715.
7) 5-Carboxyamino-1-(5-phospho-D-ribosyl)imidazole <=> 1-(5-Phospho-D-ribosyl)-5-amino-4-imidazolecarboxylate (R07405, EC 5.4.99.18). Catalysed by 5-(carboxyamino)imidazole ribonucleotide mutase: YPDSF_2714.
8) 1-(5-Phospho-D-ribosyl)-5-amino-4-imidazolecarboxylate <=> 1-(5'-Phosphoribosyl)-5-amino-4-(N-succinocarboxamide)-imidazole. ATP + 1-(5-Phospho-D-ribosyl)-5-amino-4-imidazolecarboxylate + L-Aspartate <=> ADP + Orthophosphate + 1-(5'-Phosphoribosyl)-5-amino-4-(N-succinocarboxamide)-imidazole (R04591, EC 6.3.2.6). Catalysed by phosphoribosylaminoimidazole-succinocarboxamide synthase: YPDSF_2164.
9) 1-(5'-Phosphoribosyl)-5-amino-4-(N-succinocarboxamide)-imidazole <=> 1-(5'-Phosphoribosyl)-5-amino-4-imidazolecarboxamide. 1-(5'-Phosphoribosyl)-5-amino-4-(N-succinocarboxamide)-imidazole <=> Fumarate + 1-(5'-Phosphoribosyl)-5-amino-4-imidazolecarboxamide (R04559, EC 4.3.2.2). Catalysed by adenylosuccinate lyase: YPDSF_1812.
10) 1-(5'-Phosphoribosyl)-5-amino-4-imidazolecarboxamide => 1-(5'-Phosphoribosyl)-5-formamido-4-imidazolecarboxamide. 10-Formyltetrahydrofolate + 1-(5'-Phosphoribosyl)-5-amino-4-imidazolecarboxamide <=> Tetrahydrofolate + 1-(5'-Phosphoribosyl)-5-formamido-4-imidazolecarboxamide (R04560, EC 2.1.2.3). Catalysed by phosphoribosylaminoimidazolecarboxamide formyltransferase / IMP cyclohydrolase: YPDSF_3726.
11) 1-(5'-Phosphoribosyl)-5-formamido-4-imidazolecarboxamide <=> IMP. IMP + H2O <=> 1-(5'-Phosphoribosyl)-5-formamido-4-imidazolecarboxamide (R01127, EC 3.5.4.10). Catalysed by phosphoribosylaminoimidazolecarboxamide formyltransferase / IMP cyclohydrolase: YPDSF_3726.

Reaction sequence 2:
1) IMP => Xanthosine 5'-phosphate. IMP + NAD+ + H2O <=> Xanthosine 5'-phosphate + NADH + H+ (R01130, EC 1.1.1.205). Catalysed by IMP dehydrogenase: YPDSF_2216.
2) Xanthosine 5'-phosphate => GMP. ATP + Xanthosine 5'-phosphate + Ammonia <=> AMP + Diphosphate + GMP (R01230, EC 6.3.5.2). Catalysed by GMP synthase (glutamine-hydrolysing): YPDSF_2215. Alternatively: ATP + Xanthosine 5'-phosphate + L-Glutamine + H2O <=> AMP + Diphosphate + GMP + L-Glutamate (R01231, EC 6.3.5.2). Catalysed by GMP synthase (glutamine-hydrolysing): YPDSF_2215.
3) GMP <=> GDP. ATP + GMP <=> ADP + GDP (R00332, EC 2.7.4.8). Catalysed by guanylate kinase: YPDSF_3865.
4) GDP <=> GTP. ATP + GDP <=> ADP + GTP (R00330, EC 2.7.4.6). Catalysed by nucleoside-diphosphate kinase: YPDSF_2228.

Reaction sequence 3:
1) IMP => N6-(1,2-Dicarboxyethyl)-AMP. GTP + IMP + L-Aspartate <=> GDP + Orthophosphate + N6-(1,2-Dicarboxyethyl)-AMP (R01135, EC 6.3.4.4). Catalysed by adenylosuccinate synthase: YPDSF_3596.
2) N6-(1,2-Dicarboxyethyl)-AMP => AMP. N6-(1,2-Dicarboxyethyl)-AMP <=> Fumarate + AMP (R01083, EC 4.3.2.2). Catalysed by adenylosuccinate lyase: YPDSF_1812.
3) AMP <=> ADP. ATP + AMP <=> 2 ADP (R00127, EC 2.7.4.3). Catalysed by adenylate kinase: YPDSF_2754.
4) ADP <=> ATP. ATP + NDP <=> ADP + Nucleoside triphosphate (R00331, EC 2.7.4.6). Catalysed by nucleoside-diphosphate kinase: YPDSF_2228.

Reaction sequence 4:
1) ADP => dADP. dADP + Thioredoxin disulfide + H2O <=> Thioredoxin + ADP (R02017, EC 1.17.4.1). Catalysed by ribonucleoside-diphosphate reductase alpha chain: YPDSF_1623, YPDSF_2479, YPDSF_4071; ribonucleoside-diphosphate reductase beta chain: YPDSF_1624, YPDSF_2480, YPDSF_4070.
2) dADP <=> dATP. ATP + dADP <=> ADP + dATP (R01137, EC 2.7.4.6). Catalysed by nucleoside-diphosphate kinase: YPDSF_2228.
3) New starting compound: GDP => dGDP. dGDP + Thioredoxin disulfide + H2O <=> GDP + Thioredoxin (R02019, EC 1.17.4.1). Catalysed by ribonucleoside-diphosphate reductase alpha chain: YPDSF_1623, YPDSF_2479, YPDSF_4071; ribonucleoside-diphosphate reductase beta chain: YPDSF_1624, YPDSF_2480, YPDSF_4070.
4) dGDP <=> dGTP. ATP + dGDP <=> ADP + dGTP (R01857, EC 2.7.4.6). Catalysed by nucleoside-diphosphate kinase: YPDSF_2228.
5) New starting compound: CDP => dCDP. dCDP + Thioredoxin disulfide + H2O <=> Thioredoxin + CDP (R02024, EC 1.17.4.1). Catalysed by ribonucleoside-diphosphate reductase alpha chain: YPDSF_1623, YPDSF_2479, YPDSF_4071; ribonucleoside-diphosphate reductase beta chain: YPDSF_1624, YPDSF_2480, YPDSF_4070.
6) dCDP => dCTP. ATP + dCDP <=> ADP + dCTP (R02326, EC 2.7.4.6). Catalysed by nucleoside-diphosphate kinase: YPDSF_2228.
7) New starting compound: UDP => dUDP. dUDP + Thioredoxin disulfide + H2O <=> Thioredoxin + UDP (R02018, EC 1.17.4.1). Catalysed by ribonucleoside-diphosphate reductase alpha chain: YPDSF_1623, YPDSF_2479, YPDSF_4071; ribonucleoside-diphosphate reductase beta chain: YPDSF_1624, YPDSF_2480, YPDSF_4070.
8) dUDP => dUTP. ATP + dUDP <=> ADP + dUTP (R02331, EC 2.7.4.6). Catalysed by nucleoside-diphosphate kinase: YPDSF_2228.

Reaction sequence 5 (genes listed for only part of it):
1) AMP => IMP. Reaction R00181. No gene is listed for this step.
2) IMP => Inosine. IMP + H2O <=> Inosine + Orthophosphate (R01126, EC 3.1.3.5, 3.1.3.-). Catalysed by 5'-nucleotidase: YPDSF_2629; 5'/3'-nucleotidase: YPDSF_3002; 5'-nucleotidase / UDP-sugar diphosphatase: YPDSF_2729, YPDSF_2730; GMP/IMP 5'-nucleotidase: YPDSF_0068.
3) From the substrate of step 1: AMP => Adenosine. AMP + H2O <=> Adenosine + Orthophosphate (R00183, EC 3.1.3.5). Catalysed by 5'-nucleotidase: YPDSF_2629; 5'/3'-nucleotidase: YPDSF_3002; 5'-nucleotidase / UDP-sugar diphosphatase: YPDSF_2729, YPDSF_2730.
4) Adenosine => Inosine. Adenosine + H2O <=> Inosine + Ammonia (R01560, EC 3.5.4.4). Catalysed by purine-nucleoside/S-methyl-5'-thioadenosine phosphorylase / adenosine deaminase: YPDSF_2912.
5) Inosine <=> Hypoxanthine. Inosine + Orthophosphate <=> Hypoxanthine + alpha-D-Ribose 1-phosphate (R01863, EC 2.4.2.1). Catalysed by purine-nucleoside phosphorylase: YPDSF_2526; purine-nucleoside phosphorylase: YPDSF_3194; purine-nucleoside/S-methyl-5'-thioadenosine phosphorylase / adenosine deaminase: YPDSF_2912; purine/pyrimidine-nucleoside phosphorylase: YPDSF_2843.
6) Hypoxanthine => Xanthine. Reaction R01768 or R01769. No gene is listed for this step.
7) Xanthine => Urate. Reaction R02103 or R02107. No gene is listed for this step.

Reaction sequence 6 (genes listed for only part of it):
1) GMP => Guanosine. GMP + H2O <=> Guanosine + Orthophosphate (R01227, EC 3.1.3.5, 3.1.3.-). Catalysed by 5'-nucleotidase: YPDSF_2629; 5'/3'-nucleotidase: YPDSF_3002; 5'-nucleotidase / UDP-sugar diphosphatase: YPDSF_2729, YPDSF_2730; GMP/IMP 5'-nucleotidase: YPDSF_0068.
2) Guanosine <=> Guanine. Guanosine + Orthophosphate <=> Guanine + alpha-D-Ribose 1-phosphate (R02147, EC 2.4.2.1). Catalysed by purine-nucleoside phosphorylase: YPDSF_2526; purine-nucleoside phosphorylase: YPDSF_3194; purine-nucleoside/S-methyl-5'-thioadenosine phosphorylase / adenosine deaminase: YPDSF_2912; purine/pyrimidine-nucleoside phosphorylase: YPDSF_2843.
3) Guanine => Xanthine. Reaction R01676. No gene is listed for this step.
4) Xanthine => Urate. Reaction R02103 or R02107. No gene is listed for this step.

Further reactions:
(S)-Allantoin <=> Allantoate. (S)-Allantoin + H2O <=> Allantoate (R02425, EC 3.5.2.5). Catalysed by allantoinase: YPDSF_1628.
D-Ribose 5-phosphate => 5-Phospho-alpha-D-ribose 1-diphosphate. ATP + D-Ribose 5-phosphate <=> AMP + 5-Phospho-alpha-D-ribose 1-diphosphate (R01049, EC 2.7.6.1). Catalysed by ribose-phosphate pyrophosphokinase: YPDSF_1106.
1-(5'-Phosphoribosyl)-5-amino-4-imidazolecarboxamide <=> 5-Amino-4-imidazolecarboxyamide. 1-(5'-Phosphoribosyl)-5-amino-4-imidazolecarboxamide + Diphosphate <=> 5-Amino-4-imidazolecarboxyamide + 5-Phospho-alpha-D-ribose 1-diphosphate (R04378, EC 2.4.2.7). Catalysed by adenine phosphoribosyltransferase: YPDSF_2760, YPDSF_3762.
AMP => Adenine. AMP + H2O <=> Adenine + D-Ribose 5-phosphate (R00182, EC 3.2.2.4). Catalysed by AMP nucleosidase: YPDSF_0855; pyrimidine/purine-5'-nucleotide nucleosidase: YPDSF_1680.
Hypoxanthine => IMP. IMP + Diphosphate <=> Hypoxanthine + 5-Phospho-alpha-D-ribose 1-diphosphate (R01132, EC 2.4.2.8). Catalysed by hypoxanthine phosphoribosyltransferase: YPDSF_2947.
Adenine <=> Deoxyadenosine. Deoxyadenosine + Orthophosphate <=> Adenine + 2-Deoxy-D-ribose 1-phosphate (R02557, EC 2.4.2.1). Catalysed by purine-nucleoside phosphorylase: YPDSF_2526; purine-nucleoside phosphorylase: YPDSF_3194.
dAMP <=> dADP. ATP + dAMP <=> ADP + dADP (R01547, EC 2.7.4.3). Catalysed by adenylate kinase: YPDSF_2754.
dAMP <=> Deoxyadenosine. dAMP + H2O <=> Deoxyadenosine + Orthophosphate (R02088, EC 3.1.3.5, 3.1.3.89). Catalysed by 5'-nucleotidase: YPDSF_2629; 5'/3'-nucleotidase: YPDSF_3002; 5'-deoxynucleotidase: YPDSF_1968; 5'-nucleotidase / UDP-sugar diphosphatase: YPDSF_2729, YPDSF_2730.
Deoxyinosine <=> Hypoxanthine. Deoxyinosine + Orthophosphate <=> Hypoxanthine + 2-Deoxy-D-ribose 1-phosphate (R02748, EC 2.4.2.1). Catalysed by purine-nucleoside phosphorylase: YPDSF_2526; purine-nucleoside phosphorylase: YPDSF_3194.
AMP <=> Adenine. AMP + Diphosphate <=> Adenine + 5-Phospho-alpha-D-ribose 1-diphosphate (R00190, EC 2.4.2.7). Catalysed by adenine phosphoribosyltransferase: YPDSF_2760, YPDSF_3762.
Inosine <=> IMP. ATP + Inosine <=> ADP + IMP (R01131, EC 2.7.1.73). Catalysed by inosine kinase: YPDSF_2734.
Adenosine <=> Adenine. Adenosine + Orthophosphate <=> Adenine + alpha-D-Ribose 1-phosphate (R01561, EC 2.4.2.1). Catalysed by purine-nucleoside phosphorylase: YPDSF_2526; purine-nucleoside phosphorylase: YPDSF_3194; purine-nucleoside/S-methyl-5'-thioadenosine phosphorylase / adenosine deaminase: YPDSF_2912; purine/pyrimidine-nucleoside phosphorylase: YPDSF_2843.
Xanthine => Xanthosine 5'-phosphate. Xanthosine 5'-phosphate + Diphosphate <=> Xanthine + 5-Phospho-alpha-D-ribose 1-diphosphate (R02142, EC 2.4.2.22, 2.4.2.8). Catalysed by hypoxanthine phosphoribosyltransferase: YPDSF_2947; xanthine phosphoribosyltransferase: YPDSF_2854.
Xanthosine 5'-phosphate => Xanthosine. Xanthosine 5'-phosphate + H2O <=> Xanthosine + Orthophosphate (R02719, EC 3.1.3.5). Catalysed by 5'-nucleotidase: YPDSF_2629; 5'/3'-nucleotidase: YPDSF_3002; 5'-nucleotidase / UDP-sugar diphosphatase: YPDSF_2729, YPDSF_2730.
Xanthosine <=> Xanthine. Xanthosine + Orthophosphate <=> Xanthine + alpha-D-Ribose 1-phosphate (R02297, EC 2.4.2.1). Catalysed by purine-nucleoside phosphorylase: YPDSF_2526; purine-nucleoside phosphorylase: YPDSF_3194; purine/pyrimidine-nucleoside phosphorylase: YPDSF_2843.
Allantoate => (S)-Ureidoglycine. Allantoate + H2O <=> (S)-Ureidoglycine + Ammonia + CO2 (R02423, EC 3.5.3.9). Catalysed by allantoate deiminase: YPDSF_2885.
Urea => HCO3- + Ammonia. Urea + 2 H2O <=> HCO3- + 2 Ammonia (R13420, EC 3.5.1.5). Catalysed by urease subunit alpha: YPDSF_1609; urease subunit beta: YPDSF_1610; urease subunit gamma: YPDSF_1611.
Oxalureate => Oxamate + Carbamoyl phosphate. Carbamoyl phosphate + Oxamate <=> Orthophosphate + Oxalureate (R02937, EC 2.1.3.5). Catalysed by oxamate carbamoyltransferase: YPDSF_2897.
(S)-Ureidoglycine => Glycine + Oxalureate. (S)-Ureidoglycine + Glyoxylate <=> Glycine + Oxalureate (R10908, EC 2.6.1.112). Catalysed by (S)-ureidoglycine---glyoxylate transaminase: YPDSF_2889.
P1,P4-Bis(5'-adenosyl)tetraphosphate => ADP. P1,P4-Bis(5'-adenosyl)tetraphosphate + H2O <=> 2 ADP (R00125, EC 3.6.1.41). Catalysed by bis(5'-nucleosyl)-tetraphosphatase (symmetrical): YPDSF_3144.
ATP => AMP. ATP + H2O <=> AMP + Diphosphate (R00087, EC 3.6.1.9). Catalysed by nucleoside triphosphate diphosphatase: YPDSF_2981.
ATP => 3',5'-Cyclic AMP. ATP <=> 3',5'-Cyclic AMP + Diphosphate (R00089, EC 4.6.1.1). Catalysed by adenylate cyclase, class 1: YPDSF_3465; adenylate cyclase, class 2: YPDSF_2518.
3',5'-Cyclic AMP => AMP. 3',5'-Cyclic AMP + H2O <=> AMP (R00191, EC 3.1.4.17, 3.1.4.53). Catalysed by 3',5'-cyclic-nucleotide phosphodiesterase: YPDSF_1575; 3',5'-cyclic-AMP phosphodiesterase: YPDSF_0448.
ATP => dATP. ATP + Formate <=> dATP + CO2 + H2O (R11634, EC 1.1.98.6). Catalysed by ribonucleoside-triphosphate reductase (formate): YPDSF_3264.
GMP => IMP. IMP + Ammonia + NADP+ <=> GMP + NADPH + H+ (R01134, EC 1.7.1.7). Catalysed by GMP reductase: YPDSF_2926.
GMP <=> Guanosine. ATP + Guanosine <=> ADP + GMP (R01228, EC 2.7.1.73). Catalysed by inosine kinase: YPDSF_2734.
Guanine => GMP. GMP + Diphosphate <=> Guanine + 5-Phospho-alpha-D-ribose 1-diphosphate (R01229, EC 2.4.2.22, 2.4.2.8). Catalysed by hypoxanthine phosphoribosyltransferase: YPDSF_2947; xanthine phosphoribosyltransferase: YPDSF_2854.
dGTP => dGMP. dGTP + H2O <=> dGMP + Diphosphate (R01855, EC 3.6.1.-). Catalysed by XTP/dITP diphosphohydrolase: YPDSF_0570.
dGMP <=> Deoxyguanosine. dGMP + H2O <=> Deoxyguanosine + Orthophosphate (R01968, EC 3.1.3.5, 3.1.3.89). Catalysed by 5'-nucleotidase: YPDSF_2629; 5'/3'-nucleotidase: YPDSF_3002; 5'-deoxynucleotidase: YPDSF_1968; 5'-nucleotidase / UDP-sugar diphosphatase: YPDSF_2729, YPDSF_2730.
dGMP <=> dGDP. ATP + dGMP <=> ADP + dGDP (R02090, EC 2.7.4.8). Catalysed by guanylate kinase: YPDSF_3865.
N6-Succino-2-amino-2'-deoxyadenylate => dZMP. N6-Succino-2-amino-2'-deoxyadenylate <=> dZMP + Fumarate (R12851, EC 4.3.2.2). Catalysed by adenylosuccinate lyase: YPDSF_1812.
dZMP => dZDP. dZMP + ATP <=> dZDP + ADP (R12852, EC 2.7.4.8). Catalysed by guanylate kinase: YPDSF_3865.
dZDP => dZTP. dZDP + ATP <=> dZTP + ADP (R12853, EC 2.7.4.6). Catalysed by nucleoside-diphosphate kinase: YPDSF_2228.
Deoxyguanosine <=> Guanine. Deoxyguanosine + Orthophosphate <=> Guanine + 2-Deoxy-D-ribose 1-phosphate (R01969, EC 2.4.2.1). Catalysed by purine-nucleoside phosphorylase: YPDSF_2526; purine-nucleoside phosphorylase: YPDSF_3194.
dGTP => Deoxyguanosine. dGTP + H2O <=> Deoxyguanosine + Triphosphate (R01856, EC 3.1.5.1). Catalysed by dGTPase: YPDSF_2975.
GTP => GMP. GTP + H2O <=> GMP + Diphosphate (R00426, EC 3.6.1.9). Catalysed by nucleoside triphosphate diphosphatase: YPDSF_2981.
GTP => Guanosine 3'-diphosphate 5'-triphosphate. ATP + GTP <=> AMP + Guanosine 3'-diphosphate 5'-triphosphate (R00429, EC 2.7.6.5). Catalysed by GTP pyrophosphokinase: YPDSF_2980; GTP diphosphokinase / guanosine-3',5'-bis(diphosphate) 3'-diphosphatase: YPDSF_3867.
Guanosine 3'-diphosphate 5'-triphosphate <=> Guanosine 3',5'-bis(diphosphate). Guanosine 3'-diphosphate 5'-triphosphate + H2O <=> Guanosine 3',5'-bis(diphosphate) + Orthophosphate (R03409, EC 3.6.1.11, 3.6.1.40). Catalysed by exopolyphosphatase / guanosine-5'-triphosphate,3'-diphosphate pyrophosphatase: YPDSF_2187, YPDSF_3488.
Guanosine 3',5'-bis(diphosphate) <=> GDP. Guanosine 3',5'-bis(diphosphate) + H2O <=> GDP + Diphosphate (R00336, EC 3.1.7.2). Catalysed by GTP diphosphokinase / guanosine-3',5'-bis(diphosphate) 3'-diphosphatase: YPDSF_3867.
GTP => 3',5'-Cyclic GMP. GTP <=> 3',5'-Cyclic GMP + Diphosphate (R00434, EC 4.6.1.1). Catalysed by adenylate cyclase, class 1: YPDSF_3465; adenylate cyclase, class 2: YPDSF_2518.
3',5'-Cyclic GMP => GMP. 3',5'-Cyclic GMP + H2O <=> GMP (R01234, EC 3.1.4.17). Catalysed by 3',5'-cyclic-nucleotide phosphodiesterase: YPDSF_1575.
GTP => dGTP. GTP + Formate <=> dGTP + CO2 + H2O (R11633, EC 1.1.98.6). Catalysed by ribonucleoside-triphosphate reductase (formate): YPDSF_3264.
ITP => IDP. ITP + H2O <=> IDP + Orthophosphate (R00719, EC 3.6.1.73). Catalysed by inosine/xanthosine triphosphatase: YPDSF_3180.
IDP <=> ITP. ATP + IDP <=> ADP + ITP (R00722, EC 2.7.4.6). Catalysed by nucleoside-diphosphate kinase: YPDSF_2228.
ITP => IMP. ITP + H2O <=> IMP + Diphosphate (R00720, EC 3.6.1.66). Catalysed by XTP/dITP diphosphohydrolase: YPDSF_0570; nucleoside triphosphate diphosphatase: YPDSF_2981.
ADP-ribose => D-Ribose 5-phosphate. ADP-ribose + H2O <=> AMP + D-Ribose 5-phosphate (R01054, EC 3.6.1.13, 3.6.1.-). Catalysed by ADP-ribose diphosphatase: YPDSF_0446; ADP compounds hydrolase: YPDSF_0070.
alpha-D-Ribose 1-phosphate <=> D-Ribose 5-phosphate (R01057, EC 5.4.2.2, 5.4.2.7). Catalysed by phosphoglucomutase: YPDSF_1589; phosphopentomutase: YPDSF_3195.
XTP => Xanthosine 5'-phosphate. XTP + H2O <=> Xanthosine 5'-phosphate + Diphosphate (R02720, EC 3.6.1.66). Catalysed by XTP/dITP diphosphohydrolase: YPDSF_0570.
dIDP <=> dITP. ATP + dIDP <=> ADP + dITP (R03530, EC 2.7.4.6). Catalysed by nucleoside-diphosphate kinase: YPDSF_2228.
dITP => 2'-Deoxyinosine 5'-phosphate. dITP + H2O <=> 2'-Deoxyinosine 5'-phosphate + Diphosphate (R03531, EC 3.6.1.66). Catalysed by XTP/dITP diphosphohydrolase: YPDSF_0570.
2',3'-Cyclic AMP => 3'-AMP. 2',3'-Cyclic AMP + H2O <=> 3'-AMP (R03537, EC 3.1.4.16). Catalysed by 2',3'-cyclic-nucleotide 2'-phosphodiesterase / 3'-nucleotidase: YPDSF_3579.
3'-AMP => Adenosine. 3'-AMP + H2O <=> Adenosine + Orthophosphate (R01562, EC 3.1.3.6). Catalysed by 2',3'-cyclic-nucleotide 2'-phosphodiesterase / 3'-nucleotidase: YPDSF_3579; 5'/3'-nucleotidase: YPDSF_3002.
2',3'-Cyclic GMP => Guanosine 3'-phosphate. 2',3'-Cyclic GMP + H2O <=> Guanosine 3'-phosphate (R05135, EC 3.1.4.16). Catalysed by 2',3'-cyclic-nucleotide 2'-phosphodiesterase / 3'-nucleotidase: YPDSF_3579.
Guanosine 3'-phosphate => Guanosine. Guanosine 3'-phosphate + H2O <=> Guanosine + Orthophosphate (R02148, EC 3.1.3.6). Catalysed by 2',3'-cyclic-nucleotide 2'-phosphodiesterase / 3'-nucleotidase: YPDSF_3579; 5'/3'-nucleotidase: YPDSF_3002.
Sulfate => Adenylyl sulfate. ATP + Sulfate <=> Diphosphate + Adenylyl sulfate (R00529, EC 2.7.7.4). Catalysed by sulfate adenylyltransferase subunit 1: YPDSF_2995; sulfate adenylyltransferase subunit 2: YPDSF_2994.
Adenylyl sulfate => 3'-Phosphoadenylyl sulfate. ATP + Adenylyl sulfate <=> ADP + 3'-Phosphoadenylyl sulfate (R00509, EC 2.7.1.25). Catalysed by adenylylsulfate kinase: YPDSF_2996.

This pathway is Purine metabolism - Yersinia pestis Pestoides F (biovar Antiqua).
KEGG pathway ypp00230
Class: Metabolism > Nucleotide metabolism

Modules complete in this genome:
De novo purine biosynthesis, PRPP + glutamine => IMP (M00048)
Adenine ribonucleotide biosynthesis, IMP => ADP,ATP (M00049)
Guanine ribonucleotide biosynthesis, IMP => GDP,GTP (M00050)
Deoxyribonucleotide biosynthesis, ADP/GDP/CDP/UDP => dATP/dGTP/dCTP/dUTP (M00053)
PRPP biosynthesis, ribose-5P => PRPP (M00005)
